AGORA2 Salmonella enterica subsp enterica serovar Typhi str Ty21a: Biotin metabolism
Organism: Salmonella enterica subsp enterica serovar Typhi str Ty21a
19 reactions and 13 genes.

- L-alanine + H+ + Pimeloyl-CoA <-> 8-Amino-7-oxononanoate + CO2 + CoA in the cytosol. 8-amino-7-oxononanoate synthase (EC 2.3.1.47), no gene assigned.
- 8-Amino-7-oxononanoate + S-Adenosyl-L-methionine <-> S-Adenosyl-4-methylthio-2-oxobutanoate + 7,8-Diaminononanoate in the cytosol. adenosylmethionine-8-amino-7-oxononanoate transaminase (EC 2.6.1.62), encoded by 527001.3.2246.peg.
- ATP + CO2 + 7,8-Diaminononanoate -> ADP + Dethiobiotin + 3 H+ + phosphate in the cytosol. dethiobiotin synthase (EC 6.3.3.3), encoded by 527001.3.1514.peg or 527001.3.2242.peg.
- S-Adenosyl-L-methionine + Dethiobiotin + Sulfur -> Biotin + 5-Deoxyadenosine + H+ + L-methionine in the cytosol. Biotin synthase (EC 2.8.1.6), encoded by 527001.3.2245.peg.
- Biotin amide + H2O <-> Biotin + Ammonium in the cytosol. Biotin-amide amidohydrolase, encoded by TY21A_RS17850 or WP_000800208.1.
- d-biotin d-sulfoxide + H+ + NADH -> Biotin + H2O + NAD+ in the cytosol. Biotin sulfoxide reductase (EC 1.-.-.-), encoded by WP_000148449.1 or TY21A_RS19755.
- d-biotin d-sulfoxide + H+ + NADPH -> Biotin + H2O + NADP+ in the cytosol. Biotin sulfoxide reductase (EC 1.-.-.-), encoded by TY21A_RS19755 or WP_000148449.1.
- Holocarboxylase (biotin covalent bound to Lys residue of apoC) + ATP + Bicarbonate -> ADP + Carboxybiotin-carboxyl-carrier protein + H+ + phosphate in the cytosol. biotin-carboxyl-carrier-protein:carbon-dioxide ligase (ADP-forming), encoded by (TY21A_RS16765 and TY21A_RS17765 and TY21A_RS16770 and unknown gene) or WP_000815594.1.
- Biocytin + H2O -> Biotin + L-lysine in the cytosol. Biotinidase (Biotin) (EC 3.5.1.12), encoded by TY21A_RS17850 or WP_000800208.1.
- S-Adenosyl-L-methionine + Malonyl-CoA -> S-Adenosyl-L-homocysteine + Malonyl-CoA methyl ester in the cytosol. Malonyl-CoA methyltransferase BioC (EC 2.1.1.197), no gene assigned.
- H+ + Malonyl-[acyl-carrier protein] + Malonyl-CoA methyl ester -> 3-ketoglutaryl-ACP methyl ester + CO2 + CoA in the cytosol. Malonyl-CoA condensation catalyzed by FabH, no gene assigned.
- 3-ketoglutaryl-ACP methyl ester + H+ + NADPH -> 3-hydroxyglutaryl-ACP methyl ester + NADP+ in the cytosol. 3-ketoacyl-ACP-reductase (FabG), no gene assigned.
- 3-hydroxyglutaryl-ACP methyl ester -> Enoylglutaryl-ACP methyl ester + H2O in the cytosol. 3-hydroxyacyl-ACP-dehydratase (FabZ), no gene assigned.
- Enoylglutaryl-ACP methyl ester + H+ + NADPH -> Glutaryl-ACP methyl ester + NADP+ in the cytosol. Enoyl-ACP-reductase (FabI), no gene assigned.
- Glutaryl-ACP methyl ester + H+ + Malonyl-[acyl-carrier protein] -> 3-ketopimeloyl-ACP methyl ester + acyl carrier protein + CO2 in the cytosol. Glutaryl-ACP condensation catalyzed by FabB or FabF, no gene assigned.
- 3-ketopimeloyl-ACP methyl ester + H+ + NADPH -> 3-hydroxypimeloyl-ACP methyl ester + NADP+ in the cytosol. 3-ketoacyl-ACP-reductase (FabG), no gene assigned.
- 3-hydroxypimeloyl-ACP methyl ester -> Enoylpimeloyl-ACP methyl ester + H2O in the cytosol. 3-hydroxyacyl-ACP-dehydratase (FabZ), no gene assigned.
- Enoylpimeloyl-ACP methyl ester + H+ + NADPH -> NADP+ + Pimeloyl-ACP methyl ester in the cytosol. Enoyl-ACP-reductase (FabI), no gene assigned.
- H2O + Pimeloyl-ACP methyl ester -> H+ + methanol + Pimeloyl-ACP in the cytosol. Cleavage of ester from pimeloyl-ACP methyl ester (BioH) (EC 3.1.1.85), encoded by 527001.3.4283_4.peg.

Genes: 527001.3.2246.peg, TY21A_RS17850, WP_000800208.1, WP_000148449.1, TY21A_RS19755, TY21A_RS16765, TY21A_RS17765, TY21A_RS16770, WP_000815594.1, 527001.3.2245.peg, 527001.3.1514.peg, 527001.3.2242.peg, 527001.3.4283_4.peg